Path2Models BMID000000140521: Pentose and glucuronate interconversions
Organism: Tepidanaerobacter acetatoxydans (strain DSM 21804 / JCM 16047 / Re1)
10 reactions and 9 genes.
The model assigns no subsystems; reactions are grouped by the KEGG pathway of their KEGG reaction, so a group may be only a fragment of its pathway. Arrows are two-way because the pipeline did not curate directions.

- D-xylulose 5-phosphate(2-) <-> D-ribulose 5-phosphate(2-) in the intracellular. D-Ribulose-5-phosphate 3-epimerase (EC 5.1.3.1), encoded by TepRe1_1461. KEGG R01529.
- H(+) + 3-dehydro-L-gulonate 6-phosphate + ADP <-> ATP + 3-dehydro-L-gulonate in the intracellular. ATP:3-dehydro-L-gulonate 6-phosphotransferase (EC 2.7.1.53), encoded by TepRe1_2212. KEGG R07127.
- H(+) + D-xylulose 5-phosphate(2-) + ADP <-> ATP + D-Xylulose in the intracellular. ATP:D-xylulose 5-phosphotransferase (EC 2.7.1.17), encoded by TepRe1_2052. KEGG R01639.
- D-xylose <-> D-Xylulose in the intracellular. D-xylose aldose-ketose-isomerase (EC 5.3.1.5), encoded by TepRe1_0436. KEGG R01432.
- H(+) + L-xylulose 5-phosphate(2-) + ADP <-> ATP + L-Xylulose in the intracellular. ATP:L-xylulose 5-phosphotransferase (EC 2.7.1.53), encoded by TepRe1_2212. KEGG R01901.
- H(+) + NADH(2-) + D-fructuronate <-> D-mannonate + NAD(+) in the intracellular. D-Mannonate:NAD+ 5-oxidoreductase (EC 1.1.1.57), encoded by TepRe1_1755. KEGG R02454.
- H(+) + NADH(2-) + D-Tagaturonate <-> D-altronate + NAD(+) in the intracellular. D-Altronate:NAD+ 3-oxidoreductase (EC 1.1.1.57, 1.1.1.58), encoded by TepRe1_1583. KEGG R02555.
- H2O + 2-dehydro-3-deoxy-D-gluconate <-> D-altronate in the intracellular. D-altronate hydro-lyase (2-dehydro-3-deoxy-D-gluconate-forming) (EC 4.2.1.7), encoded by TepRe1_1582. KEGG R01540.
- H(+) + NADH(2-) + 3-deoxy-D-glycero-hexo-2,5-diulosonate <-> 2-dehydro-3-deoxy-D-gluconate + NAD(+) in the intracellular. 2-Dehydro-3-deoxy-D-gluconate:NAD+ 5-oxidoreductase (EC 1.1.1.125, 1.1.1.127), encoded by TepRe1_2149. KEGG R01542.
- 5-dehydro-4-deoxy-D-glucuronate <-> 3-deoxy-D-glycero-hexo-2,5-diulosonate in the intracellular. 5-Dehydro-4-deoxy-D-glucuronate ketol-isomerase (EC 5.3.1.17), encoded by TepRe1_2147. KEGG R04383.